One subsystem of AGORA 1.03 Slackia piriformis YIT 12062, a genome-scale metabolic model of Slackia piriformis YIT 12062: 12 reactions and 10 genes.

1. N-acetylmannosamine 6-phosphate epimerase, EC 5.1.3.9
   N-acetyl-D-mannosamine 6-phosphate(2-) <-> N-acetyl-D-glucosamine 6-phosphate(2-)  (cytosol)
   Genes: g.27488.CDS.233

2. N-Acetylglucosamine-6-Phosphate Deacetylase, EC 3.5.1.25
   N-acetyl-D-glucosamine 6-phosphate(2-) + Water -> acetate + D-Glucosamine 6-phosphate  (cytosol)
   Genes: g.27488.CDS.1661

3. Glucosamine-6-Phosphate Deaminase, EC 3.5.99.6
   D-Glucosamine 6-phosphate + Water -> D-Fructose 6-phosphate + Ammonium  (cytosol)
   Genes: g.27488.CDS.1147

4. Glutamine-Fructose-6-Phosphate Transaminase, EC 2.6.1.16
   D-Fructose 6-phosphate + L-glutamine -> D-Glucosamine 6-phosphate + L-glutamate(1-)  (cytosol)
   Genes: 742818.3.peg.1938

5. UDP-N-Acetylglucosamine Diphosphorylase, EC 2.7.7.23
   N-Acetyl-D-glucosamine 1-phosphate + proton + UTP -> Diphosphate + UDP-N-acetyl-alpha-D-glucosamine(2-)  (cytosol)
   Genes: 742818.3.peg.1488

6. UDP-N-acetylglucosamine 2-epimerase, EC 5.1.3.14
   UDP-N-acetyl-alpha-D-glucosamine(2-) <-> UDP-N-acetyl-D-mannosamine  (cytosol)
   Genes: g.27488.CDS.447

7. beta-1,4-N-acetylmannosaminyltransferase
   UDP-N-acetyl-D-mannosamine + Undecaprenyl diphospho N-acetyl-glucosamine <-> N-Acetyl-beta-D-mannosaminyl-1,4-N-acetyl-D- glucosaminyldiphosphoundecaprenol + proton + UDP  (cytosol)
   Genes: g.27488.CDS.818

8. UDP-N-acetyl-D-glucosamine 2-epimerase (Hydrolysis), EC 3.2.1.183, 5.1.3.14, 5.1.3.7
   Water + UDP-N-acetyl-alpha-D-glucosamine(2-) <-> N-acetyl-D-mannosamine + proton + UDP  (cytosol)
   Genes: g.27488.CDS.447

9. UDP-N-Acetylglucosamine 4-Epimerase, EC 5.1.3.2, 5.1.3.7
   UDP-N-acetyl-alpha-D-glucosamine(2-) <-> UDP-N-acetyl-D-galactosamine(2-)  (cytosol)
   Genes: g.27488.CDS.1195

10. UDP-N-acetylglucosamine acyltransferase, EC 2.3.1.129
   (R)-3-Hydroxytetradecanoyl-[acyl-carrier protein] + UDP-N-acetyl-alpha-D-glucosamine(2-) <-> acyl carrier protein + UDP-3-O-(3-hydroxytetradecanoyl)-N-acetylglucosamine  (cytosol)
   Genes: unknown gene

11. UDP-N-acetylglucosamine 1-carboxyvinyltransferase (EC 2.5.1.7)
   Phosphoenolpyruvate + UDP-N-acetyl-alpha-D-glucosamine(2-) <-> hydrogenphosphate + UDP-N-acetyl-3-O-(1-carboxyvinyl)-D-glucosamine  (cytosol)
   Genes: g.27488.CDS.1620

12. UDPgalactopyranose mutase, EC 5.4.99.9
   UDP-D-galactose(2-) -> UDP-D-galacto-1,4-furanose  (cytosol)
   Genes: g.27488.CDS.21

Genes: g.27488.CDS.1661, g.27488.CDS.233, g.27488.CDS.1147, 742818.3.peg.1938, g.27488.CDS.818, g.27488.CDS.447, g.27488.CDS.1195, g.27488.CDS.1620, 742818.3.peg.1488, g.27488.CDS.21

Subsystem: Aminosugar metabolism